One subsystem of Mycobacterium tuberculosis H37Rv.seed (wupeng1998/PEAR), a genome-scale metabolic model of Mycobacterium tuberculosis: 13 reactions and 13 genes.
The model file names no subsystems; reactions are grouped by the subsystem or pathway that their identifiers have in BiGG, VMH, KEGG or MetaCyc, so a group may be only a fragment of its pathway.

reaction | equation | compartment | EC | gene rule | PMID
Pyruvate:carbon-dioxide ligase (ADP-forming) | ATP + Pyruvate + H2CO3 => ADP + Phosphate + Oxaloacetate + H+ | cytosol | 6.4.1.1 | NP_217483.1 | -
(S)-malate:NAD+ oxidoreductase | NAD + L-Malate <=> NADH + Oxaloacetate + H+ | cytosol | 1.1.1.299, 1.1.1.37 | NP_215756.1 | -
acetyl-CoA:oxaloacetate C-acetyltransferase (thioester-hydrolysing) | H2O + Acetyl-CoA + Oxaloacetate => CoA + H+ + Citrate | cytosol | 2.3.3.1, 2.3.3.16, 2.3.3.3 | NP_215411.1 or NP_215404.1 | -
citrate hydro-lyase (cis-aconitate-forming) | Citrate <=> H2O + cis-Aconitate | cytosol | 4.2.1.3, 4.2.1.4 | NP_215991.1 | -
isocitrate hydro-lyase (cis-aconitate-forming) | Isocitrate <=> H2O + cis-Aconitate | cytosol | 4.2.1.3 | NP_215991.1 | -
Succinate:CoA ligase (ADP-forming) | ATP + CoA + Succinate => ADP + Phosphate + Succinyl-CoA | cytosol | 6.2.1.5 | NP_215467.1 and NP_215466.1 | -
succinyl-CoA:enzyme N6-(dihydrolipoyl)lysine S-succinyltransferase | Succinyl-CoA + Dihydrolipoamide <=> CoA + S-Succinyldihydrolipoamide | cytosol | 2.3.1.61 | NP_215764.2 | -
3-Carboxy-1-hydroxypropyl-ThPP:lipoamde | Lipoamide + 3-Carboxy-1-hydroxypropyl-ThPP <=> TPP + S-Succinyldihydrolipoamide | cytosol | 1.2.4.2 | NP_215764.2 | -
2-Oxoglutarate:Thiamin diphosphate 2-oxidoreductase(decarboxylating | 2-Oxoglutarate + TPP + H+ => CO2 + 3-Carboxy-1-hydroxypropyl-ThPP | cytosol | 1.2.4.2 | NP_215764.2 | -
(S)-malate hydro-lyase (fumarate-forming) | L-Malate <=> H2O + Fumarate | cytosol | 4.2.1.2 | NP_215614.1 | -
Isocitrate:NADP+ oxidoreductase (decarboxylating) | NADP + Isocitrate <=> NADPH + H+ + Oxalosuccinate | cytosol | 1.1.1.42 | NP_217856.1 or NP_214580.1 | -
oxalosuccinate carboxy-lyase (2-oxoglutarate-forming) | H+ + Oxalosuccinate => CO2 + 2-Oxoglutarate | cytosol | 1.1.1.42, 4.1.1.- | NP_217856.1 or NP_214580.1 | -
2-oxoglutarate:ferredoxin oxidoreductase (decarboxylating) | CoA + 2-Oxoglutarate + 2 Oxidizedferredoxin => CO2 + H+ + Succinyl-CoA + 2 Reducedferredoxin | cytosol | 1.2.7.3 | NP_216971.1 or NP_216971.1 or NP_216970.1 | -

Genes: NP_217856.1, NP_214580.1, NP_215764.2, NP_217483.1, NP_215756.1, NP_215467.1, NP_215466.1, NP_215614.1, NP_215991.1, NP_215411.1, NP_215404.1, NP_216971.1, NP_216970.1

Subsystem: Citrate cycle (TCA cycle)